Model Exported from COBRA Toolbox (emilpaulitz/PCM): MetaCyc:photorespiration I
Organism: an organism or community that the file does not name
4 reactions and 9 genes.

reaction | equation | compartment | EC | gene rule | PMID
RBO_h: RuBisCO | O2, oxygen + Ribulose 1,5-bisphosphate + 3 rubisco carboxylation/oxygenation constraint → 2 H+, proton + 3-Phosphoglycerate + 2-Phosphoglycolate | chloroplast | 4.1.1.39 | (ATSah_0_CG10300 and ATSah_0_1G59540) or (ATSah_0_CG10740 and ATSah_0_1G59540) or (ATSah_0_CG10820 and ATSah_0_1G59540) or (ATSah_0_CG10840 and ATSah_0_1G59540) or (ATSah_0_CG10300 and ATSah_0_5G37600) or (ATSah_0_CG10300 and ATSah_0_5G37610) or (ATSah_0_CG10740 and ATSah_0_5G37600) or (ATSah_0_CG10740 and ATSah_0_5G37610) or (ATSah_0_CG10820 and ATSah_0_5G37600) or (ATSah_0_CG10820 and ATSah_0_5G37610) or (ATSah_0_CG10840 and ATSah_0_5G37600) or (ATSah_0_CG10840 and ATSah_0_5G37610) | -
R01334: 2-phosphoglycolate phosphohydrolase | H2O, water + 2-Phosphoglycolate → Orthophosphate + Glycolate | chloroplast | 3.1.3.18 | ATSah_0_5G36340 | -
R01388: D-glycerate:NAD+ 2-oxidoreductase | NADH + Hydroxypyruvate → NAD+ + Glycerate | chloroplast | 1.1.1.26, 1.1.1.29, 1.1.1.81 | - | -
GCEAK_h: GCEA kinase | Adenosine 5-triphosphate + Glycerate → Adenosine 5-diphosphate + H+, proton + 3-Phosphoglycerate | chloroplast | 2.7.1.31 | ATSah_0_1G72200 | -

Genes: ATSah_0_5G36340, ATSah_0_1G72200, ATSah_0_CG10300, ATSah_0_1G59540, ATSah_0_CG10740, ATSah_0_CG10820, ATSah_0_CG10840, ATSah_0_5G37600, ATSah_0_5G37610